A KEGG organism pathway
Organism: Streptomyces sp. TN58 (Prokaryotes > Bacteria > Actinomycetota > Streptomyces)
Genes are placed on KEGG's reference pathway by orthology. The organism may not use every step.

## Reaction sequence 1
1. beta-D-Glucose 6-phosphate => D-Glucono-1,5-lactone 6-phosphate. beta-D-Glucose 6-phosphate + NADP+ <=> D-Glucono-1,5-lactone 6-phosphate + NADPH + H+ (R02736, EC 1.1.1.363, 1.1.1.49). Catalysed by glucose-6-phosphate 1-dehydrogenase: BSL84_08310. Alternatively: beta-D-Glucose 6-phosphate + NAD+ <=> D-Glucono-1,5-lactone 6-phosphate + NADH + H+ (R10907, EC 1.1.1.363). Catalysed by glucose-6-phosphate 1-dehydrogenase: BSL84_08310.
2. D-Glucono-1,5-lactone 6-phosphate => 6-Phospho-D-gluconate. D-Glucono-1,5-lactone 6-phosphate + H2O <=> 6-Phospho-D-gluconate (R02035, EC 3.1.1.31). Catalysed by 6-phosphogluconolactonase: BSL84_08320.
3. 6-Phospho-D-gluconate => D-Ribulose 5-phosphate. 6-Phospho-D-gluconate + NADP+ <=> D-Ribulose 5-phosphate + CO2 + NADPH + H+ (R01528, EC 1.1.1.44). Catalysed by 6-phosphogluconate dehydrogenase: BSL84_17860, BSL84_29275. Alternatively: 6-Phospho-D-gluconate + NAD+ <=> D-Ribulose 5-phosphate + CO2 + NADH + H+ (R10221, EC 1.1.1.343). Catalysed by 6-phosphogluconate dehydrogenase: BSL84_17860, BSL84_29275.
4. D-Ribulose 5-phosphate <=> D-Xylulose 5-phosphate (R01529, EC 5.1.3.1). Catalysed by ribulose-phosphate 3-epimerase: BSL84_06125.
5. From the product of step 3: D-Ribulose 5-phosphate <=> D-Ribose 5-phosphate. D-Ribose 5-phosphate <=> D-Ribulose 5-phosphate (R01056, EC 5.3.1.6). Catalysed by ribose 5-phosphate isomerase B: BSL84_11475.
6. D-Ribose 5-phosphate + D-Xylulose 5-phosphate <=> Sedoheptulose 7-phosphate + D-Glyceraldehyde 3-phosphate. Sedoheptulose 7-phosphate + D-Glyceraldehyde 3-phosphate <=> D-Ribose 5-phosphate + D-Xylulose 5-phosphate (R01641, EC 2.2.1.1). Catalysed by transketolase: BSL84_08300.
7. Sedoheptulose 7-phosphate + D-Glyceraldehyde 3-phosphate <=> D-Erythrose 4-phosphate + D-Fructose 6-phosphate (R08575, EC 2.2.1.2). Catalysed by transaldolase: BSL84_08305.
8. D-Erythrose 4-phosphate + D-Xylulose 5-phosphate <=> D-Fructose 6-phosphate + D-Glyceraldehyde 3-phosphate. D-Fructose 6-phosphate + D-Glyceraldehyde 3-phosphate <=> D-Erythrose 4-phosphate + D-Xylulose 5-phosphate (R01067, EC 2.2.1.1). Catalysed by transketolase: BSL84_08300.
9. D-Fructose 6-phosphate <=> alpha-D-Glucose 6-phosphate. alpha-D-Glucose 6-phosphate <=> D-Fructose 6-phosphate (R13199, EC 5.3.1.9). Catalysed by glucose-6-phosphate isomerase: BSL84_08325.
10. alpha-D-Glucose 6-phosphate <=> beta-D-Glucose 6-phosphate (R02739, EC 5.3.1.9). Catalysed by glucose-6-phosphate isomerase: BSL84_08325.

## Reaction sequence 2
1. alpha-D-Glucose => alpha-D-Glucose 6-phosphate. ATP + alpha-D-Glucose <=> ADP + alpha-D-Glucose 6-phosphate (R01786, EC 2.7.1.2). Catalysed by glucokinase: BSL84_09350, BSL84_15065, BSL84_24770, BSL84_27210. Alternatively: Polyphosphate + alpha-D-Glucose <=> Polyphosphate + alpha-D-Glucose 6-phosphate (R02189, EC 2.7.1.63). Catalysed by polyphosphate glucokinase: BSL84_21600.
2. alpha-D-Glucose 6-phosphate <=> D-Fructose 6-phosphate. Reaction R13199 (BSL84_08325), as in step 9 of reaction sequence 1.
3. D-Fructose 6-phosphate => D-Fructose 1,6-bisphosphate. ATP + D-Fructose 6-phosphate <=> ADP + D-Fructose 1,6-bisphosphate (R00756, EC 2.7.1.11). Catalysed by ATP-dependent phosphofructokinase / diphosphate-dependent phosphofructokinase: BSL84_04940, BSL84_09315, BSL84_23220.
4. D-Fructose 1,6-bisphosphate <=> Glycerone phosphate + D-Glyceraldehyde 3-phosphate (R01068, EC 4.1.2.13). Catalysed by fructose-bisphosphate aldolase, class II: BSL84_03440, BSL84_16860.
5. Glycerone phosphate <=> D-Glyceraldehyde 3-phosphate. D-Glyceraldehyde 3-phosphate <=> Glycerone phosphate (R01015, EC 5.3.1.1). Catalysed by triosephosphate isomerase (TIM): BSL84_08340.
6. D-Glyceraldehyde 3-phosphate <=> 3-Phospho-D-glyceroyl phosphate. D-Glyceraldehyde 3-phosphate + Orthophosphate + NAD+ <=> 3-Phospho-D-glyceroyl phosphate + NADH + H+ (R01061, EC 1.2.1.12). Catalysed by glyceraldehyde 3-phosphate dehydrogenase (phosphorylating): BSL84_08350, BSL84_28595, BSL84_33060.
7. 3-Phospho-D-glyceroyl phosphate <=> 3-Phospho-D-glycerate. ATP + 3-Phospho-D-glycerate <=> ADP + 3-Phospho-D-glyceroyl phosphate (R01512, EC 2.7.2.3). Catalysed by phosphoglycerate kinase: BSL84_08345.
8. 3-Phospho-D-glycerate <=> 2-Phospho-D-glycerate. 2-Phospho-D-glycerate <=> 3-Phospho-D-glycerate (R01518, EC 5.4.2.11). Catalysed by 2,3-bisphosphoglycerate-dependent phosphoglycerate mutase: BSL84_15230.
9. 2-Phospho-D-glycerate <=> Phosphoenolpyruvate. 2-Phospho-D-glycerate <=> Phosphoenolpyruvate + H2O (R00658, EC 4.2.1.11). Catalysed by enolase 1/2/3: BSL84_13340.
10. Phosphoenolpyruvate => Pyruvate. ATP + Pyruvate <=> ADP + Phosphoenolpyruvate (R00200, EC 2.7.1.40). Catalysed by pyruvate kinase: BSL84_08635, BSL84_23205.

## Reaction sequence 3
1. Acetyl-CoA + Oxaloacetate <=> Citrate. Citrate + CoA <=> Acetyl-CoA + H2O + Oxaloacetate (R00351, EC 2.3.3.1). Catalysed by citrate synthase: BSL84_11830, BSL84_14635, BSL84_25095, BSL84_25100.
2. Citrate => Isocitrate. Citrate <=> cis-Aconitate + H2O (R01325, EC 4.2.1.3). Catalysed by aconitate hydratase A / 2-methylisocitrate dehydratase: BSL84_26055. Then: Isocitrate <=> cis-Aconitate + H2O (R01900, EC 4.2.1.3). Catalysed by aconitate hydratase A / 2-methylisocitrate dehydratase: BSL84_26055. Alternatively: Citrate <=> Isocitrate (R01324, EC 4.2.1.3). Catalysed by aconitate hydratase A / 2-methylisocitrate dehydratase: BSL84_26055.
3. Isocitrate => 2-Oxoglutarate. Isocitrate + NADP+ <=> Oxalosuccinate + NADPH + H+ (R01899, EC 1.1.1.42). Catalysed by isocitrate dehydrogenase: BSL84_28640. Then: Oxalosuccinate <=> 2-Oxoglutarate + CO2 (R00268, EC 1.1.1.42). Catalysed by isocitrate dehydrogenase: BSL84_28640. Alternatively: Isocitrate + NADP+ <=> 2-Oxoglutarate + CO2 + NADPH + H+ (R00267, EC 1.1.1.42). Catalysed by isocitrate dehydrogenase: BSL84_28640.
4. 2-Oxoglutarate + Enzyme N6-(lipoyl)lysine => [Dihydrolipoyllysine-residue succinyltransferase] S-succinyldihydrolipoyllysine. 2-Oxoglutarate + Thiamin diphosphate <=> 3-Carboxy-1-hydroxypropyl-ThPP + CO2 (R00621, EC 1.2.4.2). Catalysed by multifunctional 2-oxoglutarate metabolism enzyme: kgd (BSL84_22660). Then: 3-Carboxy-1-hydroxypropyl-ThPP + Enzyme N6-(lipoyl)lysine <=> [Dihydrolipoyllysine-residue succinyltransferase] S-succinyldihydrolipoyllysine + Thiamin diphosphate (R03316, EC 1.2.4.2). Catalysed by multifunctional 2-oxoglutarate metabolism enzyme: kgd. Alternatively: 2-Oxoglutarate + Enzyme N6-(lipoyl)lysine <=> [Dihydrolipoyllysine-residue succinyltransferase] S-succinyldihydrolipoyllysine + CO2 (R01700, EC 1.2.4.2). Catalysed by multifunctional 2-oxoglutarate metabolism enzyme: kgd.
5. [Dihydrolipoyllysine-residue succinyltransferase] S-succinyldihydrolipoyllysine => Succinyl-CoA + Enzyme N6-(dihydrolipoyl)lysine. Succinyl-CoA + Enzyme N6-(dihydrolipoyl)lysine <=> CoA + [Dihydrolipoyllysine-residue succinyltransferase] S-succinyldihydrolipoyllysine (R02570, EC 2.3.1.61). Catalysed by multifunctional 2-oxoglutarate metabolism enzyme: kgd.
6. Enzyme N6-(dihydrolipoyl)lysine => Enzyme N6-(lipoyl)lysine. Enzyme N6-(dihydrolipoyl)lysine + NAD+ <=> Enzyme N6-(lipoyl)lysine + NADH + H+ (R07618, EC 1.8.1.4). Catalysed by dihydrolipoyl dehydrogenase: BSL84_09605, BSL84_26360.
- Alternative to steps 4-5: 2-Oxoglutarate <=> Succinyl-CoA. 2 Reduced ferredoxin + Succinyl-CoA + CO2 + 2 H+ <=> 2 Oxidized ferredoxin + 2-Oxoglutarate + CoA (R01197, EC 1.2.7.11, 1.2.7.3). Catalysed by 2-oxoglutarate/2-oxoacid ferredoxin oxidoreductase subunit alpha: BSL84_19635; 2-oxoglutarate/2-oxoacid ferredoxin oxidoreductase subunit beta: BSL84_19630.
7. Succinyl-CoA <=> Succinate. ATP + Succinate + CoA <=> ADP + Orthophosphate + Succinyl-CoA (R00405, EC 6.2.1.5). Catalysed by succinyl-CoA synthetase alpha subunit: BSL84_20450; succinyl-CoA synthetase beta subunit: BSL84_20445.
8. Succinate <=> Fumarate. Quinone + Succinate <=> Hydroquinone + Fumarate (R02164, EC 1.3.5.1). Catalysed by succinate dehydrogenase flavoprotein subunit: BSL84_20610, BSL84_21745, sdhA (BSL84_29410); succinate dehydrogenase iron-sulfur subunit: BSL84_20605, BSL84_21740, BSL84_29415; succinate dehydrogenase cytochrome b subunit: BSL84_20620, BSL84_29405; succinate dehydrogenase membrane anchor subunit: BSL84_20615.
9. Fumarate <=> (S)-Malate. (S)-Malate <=> Fumarate + H2O (R01082, EC 4.2.1.2). Catalysed by fumarate hydratase, class I: BSL84_21550; fumarate hydratase, class II: aspA (BSL84_21490).
10. (S)-Malate <=> Oxaloacetate. (S)-Malate + NAD+ <=> Oxaloacetate + NADH + H+ (R00342, EC 1.1.1.37). Catalysed by malate dehydrogenase: BSL84_20495.

## Reaction sequence 4
1. Glycine + Lipoylprotein <=> [Protein]-S8-aminomethyldihydrolipoyllysine + CO2 (R03425, EC 1.4.4.2). Catalysed by glycine cleavage system P protein (glycine dehydrogenase): BSL84_05470.
2. [Protein]-S8-aminomethyldihydrolipoyllysine + Tetrahydrofolate <=> Dihydrolipoylprotein + 5,10-Methylenetetrahydrofolate + Ammonia (R04125, EC 2.1.2.10). Catalysed by glycine cleavage system T protein (aminomethyltransferase): BSL84_23435.
3. Dihydrolipoylprotein => Lipoylprotein. Dihydrolipoylprotein + NAD+ <=> Lipoylprotein + NADH + H+ (R03815, EC 1.8.1.4). Catalysed by dihydrolipoyl dehydrogenase: BSL84_09605, BSL84_26360.
4. From the substrate of step 2: Glycine + Tetrahydrofolate => Ammonia + 5,10-Methylenetetrahydrofolate. Glycine + Tetrahydrofolate + NAD+ <=> 5,10-Methylenetetrahydrofolate + Ammonia + CO2 + NADH + H+ (R01221, EC 1.4.1.27). Catalysed by glycine cleavage system P protein (glycine dehydrogenase): BSL84_05470; dihydrolipoyl dehydrogenase: BSL84_09605, BSL84_26360; glycine cleavage system T protein (aminomethyltransferase): BSL84_23435; glycine cleavage system H protein: BSL84_23430.

## Reaction sequence 5
1. 3-Phospho-D-glycerate => 3-Phosphonooxypyruvate. 3-Phospho-D-glycerate + NAD+ <=> 3-Phosphonooxypyruvate + NADH + H+ (R01513, EC 1.1.1.95). Catalysed by D-3-phosphoglycerate dehydrogenase / 2-oxoglutarate reductase: BSL84_23650.
2. 3-Phosphonooxypyruvate => O-Phospho-L-serine. O-Phospho-L-serine + 2-Oxoglutarate <=> 3-Phosphonooxypyruvate + L-Glutamate (R04173, EC 2.6.1.52). Catalysed by phosphoserine aminotransferase: BSL84_14705.
3. O-Phospho-L-serine => L-Serine. O-Phospho-L-serine + H2O <=> L-Serine + Orthophosphate (R00582, EC 3.1.3.3). Catalysed by phosphoserine phosphatase: BSL84_07855, BSL84_18050.

## Reaction sequence 6
1. Propanoyl-CoA => (S)-Methylmalonyl-CoA. ATP + Propanoyl-CoA + HCO3- <=> ADP + Orthophosphate + (S)-Methylmalonyl-CoA (R01859, EC 6.4.1.3). Catalysed by acetyl-CoA/propionyl-CoA/long-chain acyl-CoA carboxylase, biotin carboxylase, biotin carboxyl carrier protein: BSL84_20850; propionyl-CoA/long-chain acyl-CoA carboxylase carboxyl transferase subunit: BSL84_20975; acyl-CoA carboxylase epsilon subunit: BSL84_20970.
2. (S)-Methylmalonyl-CoA => (R)-Methylmalonyl-CoA. (R)-Methylmalonyl-CoA <=> (S)-Methylmalonyl-CoA (R02765, EC 5.1.99.1). Catalysed by methylmalonyl-CoA/ethylmalonyl-CoA epimerase: BSL84_23085.
3. (R)-Methylmalonyl-CoA <=> Succinyl-CoA (R00833, EC 5.4.99.2). Catalysed by methylmalonyl-CoA mutase: BSL84_25675, BSL84_25680; methylmalonyl-CoA mutase, N-terminal domain: BSL84_20645.

## Reaction sequence 7
1. Acetyl-CoA <=> Acetyl phosphate. Acetyl-CoA + Orthophosphate <=> CoA + Acetyl phosphate (R00230, EC 2.3.1.8). Catalysed by phosphate acetyltransferase: BSL84_23215.
2. Acetyl phosphate <=> Acetate. ATP + Acetate <=> ADP + Acetyl phosphate (R00315, EC 2.7.2.1). Catalysed by acetate kinase: BSL84_23210.

## Reaction sequence 8 (genes listed for only part of it)
1. CO2 + D-Ribulose 1,5-bisphosphate => 3-Phospho-D-glycerate. Reaction R00024. No gene is listed for this step.
2. 3-Phospho-D-glycerate <=> 3-Phospho-D-glyceroyl phosphate. Reaction R01512 (BSL84_08345), as in step 7 of reaction sequence 2.
3. 3-Phospho-D-glyceroyl phosphate <=> D-Glyceraldehyde 3-phosphate. Reaction R01061 (BSL84_08350, BSL84_28595, BSL84_33060), as in step 6 of reaction sequence 2.
4. D-Glyceraldehyde 3-phosphate <=> Glycerone phosphate. Reaction R01015 (BSL84_08340), as in step 5 of reaction sequence 2.
5. D-Glyceraldehyde 3-phosphate + Glycerone phosphate <=> D-Fructose 1,6-bisphosphate. Reaction R01068 (BSL84_03440, BSL84_16860), as in step 4 of reaction sequence 2.
6. D-Fructose 1,6-bisphosphate => D-Fructose 6-phosphate. D-Fructose 1,6-bisphosphate + H2O <=> D-Fructose 6-phosphate + Orthophosphate (R00762, EC 3.1.3.11). Catalysed by fructose-1,6-bisphosphatase II: BSL84_21565.
7. D-Fructose 6-phosphate + D-Glyceraldehyde 3-phosphate <=> D-Erythrose 4-phosphate + D-Xylulose 5-phosphate. Reaction R01067 (BSL84_08300), as in step 8 of reaction sequence 1.
8. D-Erythrose 4-phosphate + Glycerone phosphate => Sedoheptulose 1,7-bisphosphate. Sedoheptulose 1,7-bisphosphate <=> Glycerone phosphate + D-Erythrose 4-phosphate (R01829, EC 4.1.2.13). Catalysed by fructose-bisphosphate aldolase, class II: BSL84_03440, BSL84_16860.
9. From the product of step 7: D-Erythrose 4-phosphate + D-Fructose 6-phosphate <=> Sedoheptulose 7-phosphate + D-Glyceraldehyde 3-phosphate. Reaction R08575 (BSL84_08305), as in step 7 of reaction sequence 1.
10. From the product of step 8: Sedoheptulose 1,7-bisphosphate => Sedoheptulose 7-phosphate. Reaction R01845. No gene is listed for this step.
11. Sedoheptulose 7-phosphate + D-Glyceraldehyde 3-phosphate <=> D-Ribose 5-phosphate + D-Xylulose 5-phosphate. Reaction R01641 (BSL84_08300), as in step 6 of reaction sequence 1.
12. D-Ribose 5-phosphate <=> D-Ribulose 5-phosphate. Reaction R01056 (BSL84_11475), as in step 5 of reaction sequence 1.
13. From the product of step 11: D-Xylulose 5-phosphate <=> D-Ribulose 5-phosphate. Reaction R01529 (BSL84_06125), as in step 4 of reaction sequence 1.
14. D-Ribulose 5-phosphate => D-Ribulose 1,5-bisphosphate. Reaction R01523. No gene is listed for this step.

## Reaction sequence 9 (genes listed for only part of it)
1. Acetyl-CoA <=> Pyruvate. 2 Reduced ferredoxin + Acetyl-CoA + CO2 + 2 H+ <=> 2 Oxidized ferredoxin + Pyruvate + CoA (R01196, EC 1.2.7.11). Catalysed by 2-oxoglutarate/2-oxoacid ferredoxin oxidoreductase subunit alpha: BSL84_19635; 2-oxoglutarate/2-oxoacid ferredoxin oxidoreductase subunit beta: BSL84_19630.
2. Pyruvate => Phosphoenolpyruvate. ATP + Pyruvate + Orthophosphate <=> AMP + Phosphoenolpyruvate + Diphosphate (R00206, EC 2.7.9.1). Catalysed by pyruvate, orthophosphate dikinase: BSL84_10960.
3. Phosphoenolpyruvate => Oxaloacetate. Orthophosphate + Oxaloacetate <=> H2O + Phosphoenolpyruvate + CO2 (R00345, EC 4.1.1.31). Catalysed by phosphoenolpyruvate carboxylase: BSL84_13475.
4. Oxaloacetate <=> (S)-Malate. Reaction R00342 (BSL84_20495), as in step 10 of reaction sequence 3.
5. (S)-Malate <=> Fumarate. Reaction R01082 (BSL84_21550, aspA), as in step 9 of reaction sequence 3.
6. Fumarate <=> Succinate. Reaction R02164 (BSL84_20610, BSL84_21745, sdhA, BSL84_20605, BSL84_21740, BSL84_29415, BSL84_20620, BSL84_29405, BSL84_20615), as in step 8 of reaction sequence 3.
7. Succinate <=> Succinyl-CoA. Reaction R00405 (BSL84_20450, BSL84_20445), as in step 7 of reaction sequence 3.
8. Succinyl-CoA <=> 2-Oxoglutarate. Reaction R01197 (BSL84_19635, BSL84_19630), as in the alternative to steps 4-5 of reaction sequence 3.
9. 2-Oxoglutarate <=> Isocitrate. Reaction R00267 (BSL84_28640), as in step 3 of reaction sequence 3.
10. Isocitrate => cis-Aconitate. Reaction R01900 (BSL84_26055), as in step 2 of reaction sequence 3.
11. cis-Aconitate => Citrate. Reaction R01325 (BSL84_26055), as in step 2 of reaction sequence 3.
12. Citrate => (3S)-Citryl-CoA. Reaction R01322. No gene is listed for this step.
13. (3S)-Citryl-CoA => Oxaloacetate + Acetyl-CoA. Reaction R00354. No gene is listed for this step.

## Further reactions
- Acetyl-CoA => Malonyl-CoA. ATP + Acetyl-CoA + HCO3- <=> ADP + Orthophosphate + Malonyl-CoA (R00742, EC 6.4.1.2). Catalysed by acetyl-CoA/propionyl-CoA/long-chain acyl-CoA carboxylase, biotin carboxylase, biotin carboxyl carrier protein: BSL84_20850.
- 3-Hydroxypropionyl-CoA => Propenoyl-CoA. 3-Hydroxypropionyl-CoA <=> Propenoyl-CoA + H2O (R03045, EC 4.2.1.17). Catalysed by 3-hydroxyacyl-CoA dehydrogenase / enoyl-CoA hydratase / 3-hydroxybutyryl-CoA epimerase: BSL84_28315.
- Crotonoyl-CoA <=> (S)-3-Hydroxybutanoyl-CoA. (S)-3-Hydroxybutanoyl-CoA <=> Crotonoyl-CoA + H2O (R03026, EC 4.2.1.17). Catalysed by 3-hydroxyacyl-CoA dehydrogenase / enoyl-CoA hydratase / 3-hydroxybutyryl-CoA epimerase: BSL84_28315.
- (S)-3-Hydroxybutanoyl-CoA <=> Acetoacetyl-CoA. (S)-3-Hydroxybutanoyl-CoA + NAD+ <=> Acetoacetyl-CoA + NADH + H+ (R01975, EC 1.1.1.35). Catalysed by 3-hydroxyacyl-CoA dehydrogenase / enoyl-CoA hydratase / 3-hydroxybutyryl-CoA epimerase: BSL84_28315.
- Acetoacetyl-CoA <=> Acetyl-CoA. 2 Acetyl-CoA <=> CoA + Acetoacetyl-CoA (R00238, EC 2.3.1.9). Catalysed by acetyl-CoA C-acetyltransferase: BSL84_03225, BSL84_08740, BSL84_10400, BSL84_13275, BSL84_23090, BSL84_28310.
- (2S)-Ethylmalonyl-CoA <=> (2R)-Ethylmalonyl-CoA (R09979, EC 5.1.99.1). Catalysed by methylmalonyl-CoA/ethylmalonyl-CoA epimerase: BSL84_23085.
- (2R)-Ethylmalonyl-CoA <=> (2S)-Methylsuccinyl-CoA (R09292, EC 5.4.99.63). Catalysed by ethylmalonyl-CoA mutase: BSL84_27870.
- Hydrogen peroxide => Oxygen. 2 Hydrogen peroxide <=> Oxygen + 2 H2O (R00009, EC 1.11.1.6). Catalysed by catalase: BSL84_00665, BSL84_22225, BSL84_27000, BSL84_33835.
- Glycine => L-Serine. 5,10-Methylenetetrahydrofolate + Glycine + H2O <=> Tetrahydrofolate + L-Serine (R00945, EC 2.1.2.1). Catalysed by glycine hydroxymethyltransferase: glyA (BSL84_04045), glyA (BSL84_20545), BSL84_22935, BSL84_23425.
- (S)-Malate <=> Pyruvate. (S)-Malate + NAD+ <=> Pyruvate + CO2 + NADH + H+ (R00214, EC 1.1.1.38). Catalysed by malate dehydrogenase (oxaloacetate-decarboxylating): BSL84_12670, BSL84_22535.
- Acetate => Acetyl-CoA. ATP + Acetate + CoA <=> AMP + Diphosphate + Acetyl-CoA (R00235, EC 6.2.1.1). Catalysed by acetyl-CoA synthetase: BSL84_16570, BSL84_26965.
- 10-Formyltetrahydrofolate => 5,10-Methenyltetrahydrofolate. 5,10-Methenyltetrahydrofolate + H2O <=> 10-Formyltetrahydrofolate + H+ (R01655, EC 3.5.4.9). Catalysed by methylenetetrahydrofolate dehydrogenase (NADP+) / methenyltetrahydrofolate cyclohydrolase: BSL84_20485, BSL84_28020.
- 5,10-Methenyltetrahydrofolate => 5,10-Methylenetetrahydrofolate. 5,10-Methylenetetrahydrofolate + NADP+ <=> 5,10-Methenyltetrahydrofolate + NADPH (R01220, EC 1.5.1.5). Catalysed by methylenetetrahydrofolate dehydrogenase (NADP+) / methenyltetrahydrofolate cyclohydrolase: BSL84_20485, BSL84_28020.
- 5,10-Methylenetetrahydrofolate => 5-Methyltetrahydrofolate. 5-Methyltetrahydrofolate + NAD+ <=> 5,10-Methylenetetrahydrofolate + NADH + H+ (R07168, EC 1.5.1.54). Catalysed by methylenetetrahydrofolate reductase (NADH): BSL84_09220.
- 3-Oxopropanoate => Acetyl-CoA. 3-Oxopropanoate + CoA + NAD+ <=> Acetyl-CoA + CO2 + NADH + H+ (R00705, EC 1.2.1.18, 1.2.1.27). Catalysed by malonate-semialdehyde dehydrogenase (acetylating) / methylmalonate-semialdehyde dehydrogenase: BSL84_11785.
- 3-Oxopropanoate => Acetyl-CoA. 3-Oxopropanoate + CoA + NADP+ <=> Acetyl-CoA + CO2 + NADPH + H+ (R00706, EC 1.2.1.18). Catalysed by malonate-semialdehyde dehydrogenase (acetylating) / methylmalonate-semialdehyde dehydrogenase: BSL84_11785.
- O-Acetyl-L-serine + Hydrogen sulfide => L-Cysteine. O-Acetyl-L-serine + Hydrogen sulfide <=> L-Cysteine + Acetate (R00897, EC 2.5.1.47). Catalysed by cysteine synthase: BSL84_03765.
- D-Ribose 5-phosphate <=> 5-Phospho-alpha-D-ribose 1-diphosphate. ATP + D-Ribose 5-phosphate <=> AMP + 5-Phospho-alpha-D-ribose 1-diphosphate (R01049, EC 2.7.6.1). Catalysed by ribose-phosphate pyrophosphokinase: BSL84_13455.
- L-Glutamate => L-threo-3-Methylaspartate. L-threo-3-Methylaspartate <=> L-Glutamate (R00262, EC 5.4.99.1). Catalysed by methylaspartate mutase sigma subunit: BSL84_27620; methylaspartate mutase epsilon subunit: BSL84_27615.
- (Z)-But-2-ene-1,2,3-tricarboxylate <=> (2S,3R)-3-Hydroxybutane-1,2,3-tricarboxylate. (2S,3R)-3-Hydroxybutane-1,2,3-tricarboxylate <=> (Z)-But-2-ene-1,2,3-tricarboxylate + H2O (R04425, EC 4.2.1.99). Catalysed by aconitate hydratase A / 2-methylisocitrate dehydratase: BSL84_26055.
- (S)-Malate <=> Acetyl-CoA + Glyoxylate. (S)-Malate + CoA <=> Acetyl-CoA + H2O + Glyoxylate (R00472, EC 2.3.3.9). Catalysed by malate synthase: BSL84_27075.
- Pyruvate => Acetyl-CoA. Pyruvate + CoA + NAD+ <=> Acetyl-CoA + CO2 + NADH + H+ (R00209, EC 1.2.1.104). Catalysed by pyruvate dehydrogenase E1 component: BSL84_09620, BSL84_10575; dihydrolipoyl dehydrogenase: BSL84_09605, BSL84_26360; pyruvate dehydrogenase E2 component (dihydrolipoyllysine-residue acetyltransferase): BSL84_09610.
- Crotonoyl-CoA => Butanoyl-CoA. Butanoyl-CoA + NADP+ <=> Crotonoyl-CoA + NADPH + H+ (R09738, EC 1.3.1.86). Catalysed by crotonyl-CoA reductase: BSL84_27875.
- (S)-3-Hydroxybutanoyl-CoA <=> Acetoacetyl-CoA. (S)-3-Hydroxybutanoyl-CoA + NADP+ <=> Acetoacetyl-CoA + NADPH + H+ (R01976, EC 1.1.1.157). Catalysed by 3-hydroxybutyryl-CoA dehydrogenase: BSL84_06800, BSL84_17585, BSL84_23020, BSL84_27885.
- 2-Oxoglutarate => Succinyl-CoA. 2-Oxoglutarate + CoA + NAD+ <=> Succinyl-CoA + CO2 + NADH + H+ (R08549, EC 1.2.1.105). Catalysed by dihydrolipoyl dehydrogenase: BSL84_09605, BSL84_26360; multifunctional 2-oxoglutarate metabolism enzyme: kgd.
- alpha-D-Glucose 6-phosphate <=> beta-D-Fructose 6-phosphate (R02740, EC 5.3.1.9). Catalysed by glucose-6-phosphate isomerase: BSL84_08325.
- L-Serine => Ammonia + Pyruvate. L-Serine <=> Pyruvate + Ammonia (R00220, EC 4.3.1.17, 4.3.1.19). Catalysed by L-serine dehydratase: BSL84_23420; threonine dehydratase: BSL84_21055, BSL84_28920.
- Formate => CO2. Formate + NAD+ <=> H+ + CO2 + NADH (R00519, EC 1.17.1.9). Catalysed by formate dehydrogenase subunit gamma: BSL84_17180.
- D-Gluconic acid => 6-Phospho-D-gluconate. ATP + D-Gluconic acid <=> ADP + 6-Phospho-D-gluconate (R01737, EC 2.7.1.12). Catalysed by gluconokinase: BSL84_32220.
- Formaldehyde => Formate. S-(Hydroxymethyl)glutathione + NAD+ <=> S-Formylglutathione + NADH + H+ (R06983, EC 1.1.1.284). Catalysed by S-(hydroxymethyl)glutathione dehydrogenase / alcohol dehydrogenase: BSL84_07325, BSL84_10215.
- Links beta-D-Glucose and D-Glucono-1,5-lactone. beta-D-Glucose + NAD+ <=> D-Glucono-1,5-lactone + NADH + H+ (R01520, EC 1.1.1.47). Catalysed by glucose 1-dehydrogenase: BSL84_25205.
- D-Glucono-1,5-lactone => D-Gluconic acid. D-Glucono-1,5-lactone + H2O <=> D-Gluconic acid (R01519, EC 3.1.1.17). Catalysed by gluconolactonase: BSL84_18430.
- Links beta-D-Glucose and D-Glucono-1,5-lactone. beta-D-Glucose + NADP+ <=> D-Glucono-1,5-lactone + NADPH + H+ (R01521, EC 1.1.1.47). Catalysed by glucose 1-dehydrogenase: BSL84_25205.

The pathway described above: Carbon metabolism - Streptomyces sp. TN58
KEGG pathway sttn01200
Class: Pathway map

Carbon metabolism is the most basic aspect of life. This map presents an overall view of central carbon metabolism, where the number of carbons is shown for each compound denoted by a circle, excluding a cofactor (CoA, CoM, THF, or THMPT) that is replaced by an asterisk. The map contains carbon utilization pathways of glycolysis (map00010), pentose phosphate pathway (map00030), and citrate cycle (map00020), and six known carbon fixation pathways (map00710 and map00720) as well as some pathways of methane metabolism (map00680). The six carbon fixation pathways are: (1) reductive pentose phosphate cycle (Calvin cycle) in plants and cyanobacteria that perform oxygenic photosynthesis, (2) reductive citrate cycle in photosynthetic green sulfur bacteria and some chemolithoautotrophs, (3) 3-hydroxypropionate bi-cycle in photosynthetic green nonsulfur bacteria, two variants of 4-hydroxybutyrate pathways in Crenarchaeota called (4) hydroxypropionate-hydroxybutyrate cycle and (5) dicarboxylate-hydroxybutyrate cycle, and (6) reductive acetyl-CoA pathway in methanogenic bacteria.

## Modules complete in this genome
- Serine biosynthesis, glycerate-3P => serine (M00020)
- Citrate cycle, first carbon oxidation, oxaloacetate => 2-oxoglutarate (M00010)
- Citrate cycle, second carbon oxidation, 2-oxoglutarate => oxaloacetate (M00011)
- Glycolysis, core module involving three-carbon compounds (M00002)
- Pentose phosphate pathway (Pentose phosphate cycle) (M00004)
- PRPP biosynthesis, ribose-5P => PRPP (M00005)
- Pentose phosphate pathway, oxidative phase, glucose-6P => ribulose-5P (M00006)
- Glycolysis (Embden-Meyerhof pathway), glucose => pyruvate (M00001)
- Pentose phosphate pathway, non-oxidative phase, fructose-6P => ribose-5P (M00007)
- Citrate cycle (TCA cycle, Krebs cycle) (M00009)
- Propanoyl-CoA metabolism, propanoyl-CoA => succinyl-CoA (M00741)
- Glycine cleavage system (M00621)
- Phosphate acetyltransferase-acetate kinase pathway, acetyl-CoA => acetate (M00579)
- CAM (Crassulacean acid metabolism), dark (M00168)
- Pyruvate oxidation, pyruvate => acetyl-CoA (M00307)
